# De Novo Triacylglycerol Biosynthesis TG(22:0/22:0/16:1(9Z)) (PW154829)

Organism: Bos taurus
Category: Metabolic
Propagated by homology from PW020466

## Description
A triglyceride (TG, triacylglycerol, TAG, or triacylglyceride) is an ester derived from glycerol and three fatty acids. Triglycerides are the main constituents of body fat in humans and other animals, as well as vegetable fat. They are also present in the blood to enable the bidirectional transference of adipose fat and blood glucose from the liver, and are a major component of human skin oils. (Wikipedia) De novo biosynthesis of triglycerides is also known as the phosphatidic acid pathway, and it is mainly associated with the liver and adipose tissue. All membrane-localized enzymes are coloured dark green in the image. First, dihydroxyacetone phosphate (or glycerone phosphate) from glycolysis is used by the cytosolic enzyme glycerol-3-phosphate dehydrogenase [NAD(+)] to synthesize sn-glycerol 3-phosphate. Second, the mitochondrial outer membrane enzyme glycerol-3-phosphate acyltransferase esterifies an acyl-group to the sn-1 position of sn-glycerol 3-phosphate to form 1-acyl-sn-glycerol 3-phosphate (lysophosphatidic acid or LPA). The next three steps are localized to the endoplasmic reticulum membrane. The enzyme 1-acyl-sn-glycerol-3-phosphate acyltransferase converts LPA into phosphatidic acid (1,2-diacyl-sn-glycerol 3-phosphate) by esterifying an acyl-group to the sn-2 position of the glycerol backbone. Next, magnesium-dependent phosphatidate phosphatase catalyzes the conversion of phosphatidic acid into diacylglycerol. Last, the enzyme diacylglycerol O-acyltransferase synthesizes triacylglycerol from diacylglycerol and a fatty acyl-CoA.

## Reactions among these elements
1. Dihydroxyacetone phosphate + NADH => Glycerol 3-phosphate + NAD; catalysed by Glycerol-3-phosphate dehydrogenase [NAD(+)], cytoplasmic (GPD1)
2. Docosanoyl-CoA + Glycerol 3-phosphate => Coenzyme A + LysoPA(22:0/0:0); catalysed by Glycerol-3-phosphate acyltransferase (GNPAT)
3. LysoPA(22:0/0:0) + Docosanoyl-CoA => Coenzyme A + PA(22:0/22:0); catalysed by 1-Acyl-sn-glycerol-3-phosphate acyltransferase (AGPAT1)
4. PA(22:0/22:0) + Water => DG(22:0/22:0/0:0) + Phosphate; catalysed by Phosphatidate phosphatase
5. DG(22:0/22:0/0:0) + Palmitoleyl-CoA => TG(22:0/22:0/16:1(9Z)) + Coenzyme A; catalysed by Diacylglycerol O-acyltransferase

## Proteins
Glycerol-3-phosphate dehydrogenase [NAD(+)], cytoplasmic (GPD1, Q5EA88)

## Metabolites
Coenzyme A; DG(22:0/22:0/0:0); Dihydroxyacetone phosphate; Docosanoyl-CoA; Glycerol 3-phosphate; Hydrogen Ion; LysoPA(22:0/0:0); NAD; NADH; PA(22:0/22:0); Palmitoleyl-CoA; Phosphate; TG(22:0/22:0/16:1(9Z)); Water